Pathway: Metabolic pathways - Hoskinsella hominis (part 2 of 4)
KEGG pathway ehn01100
Organism: Hoskinsella hominis (Prokaryotes > Bacteria > other Bacillota > Hoskinsella)
Genes are placed on KEGG's reference pathway by orthology. The organism may not use every step.

De novo purine biosynthesis, PRPP + glutamine => IMP (module M00048, partly present):
8) 1-(5-Phospho-D-ribosyl)-5-amino-4-imidazolecarboxylate <=> 1-(5'-Phosphoribosyl)-5-amino-4-(N-succinocarboxamide)-imidazole. ATP + 1-(5-Phospho-D-ribosyl)-5-amino-4-imidazolecarboxylate + L-Aspartate <=> ADP + Orthophosphate + 1-(5'-Phosphoribosyl)-5-amino-4-(N-succinocarboxamide)-imidazole (R04591, EC 6.3.2.6). Catalysed by phosphoribosylaminoimidazole-succinocarboxamide synthase: H9Q80_17420, H9Q80_17425.
9) 1-(5'-Phosphoribosyl)-5-amino-4-(N-succinocarboxamide)-imidazole <=> 1-(5'-Phosphoribosyl)-5-amino-4-imidazolecarboxamide. 1-(5'-Phosphoribosyl)-5-amino-4-(N-succinocarboxamide)-imidazole <=> Fumarate + 1-(5'-Phosphoribosyl)-5-amino-4-imidazolecarboxamide (R04559, EC 4.3.2.2). Catalysed by adenylosuccinate lyase: H9Q80_17430.
10) 1-(5'-Phosphoribosyl)-5-amino-4-imidazolecarboxamide <=> 1-(5'-Phosphoribosyl)-5-formamido-4-imidazolecarboxamide. 10-Formyltetrahydrofolate + 1-(5'-Phosphoribosyl)-5-amino-4-imidazolecarboxamide <=> Tetrahydrofolate + 1-(5'-Phosphoribosyl)-5-formamido-4-imidazolecarboxamide (R04560, EC 2.1.2.3). Catalysed by phosphoribosylaminoimidazolecarboxamide formyltransferase / IMP cyclohydrolase: purH (H9Q80_04695).
11) 1-(5'-Phosphoribosyl)-5-formamido-4-imidazolecarboxamide <=> IMP. IMP + H2O <=> 1-(5'-Phosphoribosyl)-5-formamido-4-imidazolecarboxamide (R01127, EC 3.5.4.10). Catalysed by phosphoribosylaminoimidazolecarboxamide formyltransferase / IMP cyclohydrolase: purH.

Histidine biosynthesis, PRPP => histidine (module M00026, partly present):
1) 5-Phospho-alpha-D-ribose 1-diphosphate <=> 1-(5-Phospho-D-ribosyl)-ATP. 1-(5-Phospho-D-ribosyl)-ATP + Diphosphate <=> ATP + 5-Phospho-alpha-D-ribose 1-diphosphate (R01071, EC 2.4.2.17). Catalysed by ATP phosphoribosyltransferase: H9Q80_11575.
2) 1-(5-Phospho-D-ribosyl)-ATP <=> Phosphoribosyl-AMP. 1-(5-Phospho-D-ribosyl)-ATP + H2O <=> Phosphoribosyl-AMP + Diphosphate (R04035, EC 3.6.1.31). Catalysed by phosphoribosyl-ATP pyrophosphohydrolase: hisE (H9Q80_11615).
3) Phosphoribosyl-AMP <=> 5-(5-Phospho-D-ribosylaminoformimino)-1-(5-phosphoribosyl)-imidazole-4-carboxamide. Phosphoribosyl-AMP + H2O <=> 5-(5-Phospho-D-ribosylaminoformimino)-1-(5-phosphoribosyl)-imidazole-4-carboxamide (R04037, EC 3.5.4.19). Catalysed by phosphoribosyl-AMP cyclohydrolase: hisI (H9Q80_11610).
4) 5-(5-Phospho-D-ribosylaminoformimino)-1-(5-phosphoribosyl)-imidazole-4-carboxamide <=> N-(5'-Phospho-D-1'-ribulosylformimino)-5-amino-1-(5''-phospho-D-ribosyl)-4-imidazolecarboxamide (R04640, EC 5.3.1.16). Catalysed by phosphoribosylformimino-5-aminoimidazole carboxamide ribotide isomerase: hisA (H9Q80_11600).
5) N-(5'-Phospho-D-1'-ribulosylformimino)-5-amino-1-(5''-phospho-D-ribosyl)-4-imidazolecarboxamide <=> D-erythro-1-(Imidazol-4-yl)glycerol 3-phosphate. N-(5'-Phospho-D-1'-ribulosylformimino)-5-amino-1-(5''-phospho-D-ribosyl)-4-imidazolecarboxamide + L-Glutamine <=> D-erythro-1-(Imidazol-4-yl)glycerol 3-phosphate + 1-(5'-Phosphoribosyl)-5-amino-4-imidazolecarboxamide + L-Glutamate (R04558, EC 4.3.2.10). Catalysed by imidazole glycerol-phosphate synthase subunit HisF: hisF (H9Q80_11605); imidazole glycerol-phosphate synthase subunit HisH: hisH (H9Q80_11595).
6) D-erythro-1-(Imidazol-4-yl)glycerol 3-phosphate <=> 3-(Imidazol-4-yl)-2-oxopropyl phosphate. D-erythro-1-(Imidazol-4-yl)glycerol 3-phosphate <=> 3-(Imidazol-4-yl)-2-oxopropyl phosphate + H2O (R03457, EC 4.2.1.19). Catalysed by imidazoleglycerol-phosphate dehydratase: hisB (H9Q80_11590).
7) 3-(Imidazol-4-yl)-2-oxopropyl phosphate <=> L-Histidinol phosphate. Reaction R03243. No gene is listed for this step.
8) L-Histidinol phosphate <=> L-Histidinol. L-Histidinol phosphate + H2O <=> L-Histidinol + Orthophosphate (R03013, EC 3.1.3.15). Catalysed by histidinol-phosphatase (PHP family): H9Q80_08630, H9Q80_08850.
9) L-Histidinol <=> L-Histidinal. L-Histidinol + NAD+ <=> L-Histidinal + NADH + H+ (R03012, EC 1.1.1.23). Catalysed by histidinol dehydrogenase: hisD (H9Q80_11580).
10) L-Histidinal <=> L-Histidine. L-Histidinal + H2O + NAD+ <=> L-Histidine + NADH + H+ (R01163, EC 1.1.1.23). Catalysed by histidinol dehydrogenase: hisD.

Glycolysis (Embden-Meyerhof pathway), glucose => pyruvate (module M00001, partly present):
1) alpha-D-Glucose <=> alpha-D-Glucose 6-phosphate. Reaction R01786 (H9Q80_15125), as in step 1 of module M00549.
2) alpha-D-Glucose 6-phosphate <=> D-Fructose 6-phosphate. Reaction R13199. No gene is listed for this step.
3) D-Fructose 6-phosphate <=> D-Fructose 1,6-bisphosphate. ATP + D-Fructose 6-phosphate <=> ADP + D-Fructose 1,6-bisphosphate (R00756, EC 2.7.1.11). Catalysed by 6-phosphofructokinase 1: pfkA (H9Q80_15110).
4) D-Fructose 1,6-bisphosphate <=> Glycerone phosphate + D-Glyceraldehyde 3-phosphate (R01068, EC 4.1.2.13). Catalysed by fructose-bisphosphate aldolase, class I: H9Q80_08510; fructose-bisphosphate aldolase, class II: fba (H9Q80_02775), H9Q80_04850.
5) Glycerone phosphate <=> D-Glyceraldehyde 3-phosphate. Reaction R01015 (H9Q80_01170), as in step 1 of module M00002.
6) D-Glyceraldehyde 3-phosphate <=> 3-Phospho-D-glyceroyl phosphate. Reaction R01061 (gap), as in step 2 of module M00002.
7) 3-Phospho-D-glyceroyl phosphate <=> 3-Phospho-D-glycerate. Reaction R01512 (H9Q80_01175), as in step 3 of module M00002.
8) 3-Phospho-D-glycerate <=> 2-Phospho-D-glycerate. Reaction R01518 (H9Q80_06925), as in step 4 of module M00002.
9) 2-Phospho-D-glycerate <=> Phosphoenolpyruvate. Reaction R00658 (eno), as in step 5 of module M00002.
10) Phosphoenolpyruvate <=> Pyruvate. Reaction R00200 (pyk), as in step 6 of module M00002.

Reductive pentose phosphate cycle (Calvin cycle) (module M00165, partly present):
1) CO2 + D-Ribulose 1,5-bisphosphate <=> 3-Phospho-D-glycerate. Reaction R00024. No gene is listed for this step.
2) 3-Phospho-D-glycerate <=> 3-Phospho-D-glyceroyl phosphate. Reaction R01512 (H9Q80_01175), as in step 3 of module M00002.
3) 3-Phospho-D-glyceroyl phosphate <=> D-Glyceraldehyde 3-phosphate. Reaction R01061 (gap), as in step 2 of module M00002.
4) D-Glyceraldehyde 3-phosphate <=> Glycerone phosphate. Reaction R01015 (H9Q80_01170), as in step 1 of module M00002.
5) D-Glyceraldehyde 3-phosphate + Glycerone phosphate <=> D-Fructose 1,6-bisphosphate. Reaction R01068 (H9Q80_08510, fba, H9Q80_04850), as in step 4 of module M00001.
6) D-Fructose 1,6-bisphosphate <=> D-Fructose 6-phosphate. Reaction R00762. No gene is listed for this step.
7) D-Fructose 6-phosphate + D-Glyceraldehyde 3-phosphate <=> D-Erythrose 4-phosphate + D-Xylulose 5-phosphate (R01067, EC 2.2.1.1). Catalysed by transketolase: H9Q80_03420, H9Q80_03425, H9Q80_05035, H9Q80_05040, H9Q80_07820, H9Q80_07825, H9Q80_10370, H9Q80_10375, H9Q80_11160, H9Q80_11165, H9Q80_11545, H9Q80_11550.
8) D-Erythrose 4-phosphate + Glycerone phosphate <=> Sedoheptulose 1,7-bisphosphate. Sedoheptulose 1,7-bisphosphate <=> Glycerone phosphate + D-Erythrose 4-phosphate (R01829, EC 4.1.2.13). Catalysed by fructose-bisphosphate aldolase, class I: H9Q80_08510; fructose-bisphosphate aldolase, class II: fba, H9Q80_04850.
9) From the product of step 7: D-Erythrose 4-phosphate + D-Fructose 6-phosphate <=> Sedoheptulose 7-phosphate + D-Glyceraldehyde 3-phosphate. Reaction R08575. No gene is listed for this step.
10) From the product of step 8: Sedoheptulose 1,7-bisphosphate <=> Sedoheptulose 7-phosphate. Reaction R01845. No gene is listed for this step.
11) Sedoheptulose 7-phosphate + D-Glyceraldehyde 3-phosphate <=> D-Ribose 5-phosphate + D-Xylulose 5-phosphate (R01641, EC 2.2.1.1). Catalysed by transketolase: H9Q80_03420, H9Q80_03425, H9Q80_05035, H9Q80_05040, H9Q80_07820, H9Q80_07825, H9Q80_10370, H9Q80_10375, H9Q80_11160, H9Q80_11165, H9Q80_11545, H9Q80_11550.
12) D-Ribose 5-phosphate <=> D-Ribulose 5-phosphate (R01056, EC 5.3.1.6). Catalysed by ribose 5-phosphate isomerase B: rpiB (H9Q80_08205).
13) From the product of step 11: D-Xylulose 5-phosphate <=> D-Ribulose 5-phosphate. D-Ribulose 5-phosphate <=> D-Xylulose 5-phosphate (R01529, EC 5.1.3.1). Catalysed by ribulose-phosphate 3-epimerase: rpe (H9Q80_12145).
14) D-Ribulose 5-phosphate <=> D-Ribulose 1,5-bisphosphate. Reaction R01523. No gene is listed for this step.

Pentose phosphate pathway (Pentose phosphate cycle) (module M00004, partly present):
1) beta-D-Glucose 6-phosphate <=> D-Glucono-1,5-lactone 6-phosphate. beta-D-Glucose 6-phosphate + NADP+ <=> D-Glucono-1,5-lactone 6-phosphate + NADPH + H+ (R02736, EC 1.1.1.363, 1.1.1.49). Catalysed by glucose-6-phosphate 1-dehydrogenase: zwf (H9Q80_09030). Alternatively: beta-D-Glucose 6-phosphate + NAD+ <=> D-Glucono-1,5-lactone 6-phosphate + NADH + H+ (R10907, EC 1.1.1.363). Catalysed by glucose-6-phosphate 1-dehydrogenase: zwf.
2) D-Glucono-1,5-lactone 6-phosphate <=> 6-Phospho-D-gluconate. Reaction R02035. No gene is listed for this step.
3) 6-Phospho-D-gluconate <=> D-Ribulose 5-phosphate. 6-Phospho-D-gluconate + NADP+ <=> D-Ribulose 5-phosphate + CO2 + NADPH + H+ (R01528, EC 1.1.1.44). Catalysed by 6-phosphogluconate dehydrogenase: gndA (H9Q80_09025). Alternatively: 6-Phospho-D-gluconate + NAD+ <=> D-Ribulose 5-phosphate + CO2 + NADH + H+ (R10221, EC 1.1.1.343). Catalysed by 6-phosphogluconate dehydrogenase: gndA.
4) D-Ribulose 5-phosphate <=> D-Xylulose 5-phosphate. Reaction R01529 (rpe), as in step 13 of module M00165.
5) From the product of step 3: D-Ribulose 5-phosphate <=> D-Ribose 5-phosphate. Reaction R01056 (rpiB), as in step 12 of module M00165.
6) D-Ribose 5-phosphate + D-Xylulose 5-phosphate <=> Sedoheptulose 7-phosphate + D-Glyceraldehyde 3-phosphate. Reaction R01641 (H9Q80_03420, H9Q80_03425, H9Q80_05035, H9Q80_05040, H9Q80_07820, H9Q80_07825, H9Q80_10370, H9Q80_10375, H9Q80_11160, H9Q80_11165, H9Q80_11545, H9Q80_11550), as in step 11 of module M00165.
7) Sedoheptulose 7-phosphate + D-Glyceraldehyde 3-phosphate <=> D-Erythrose 4-phosphate + D-Fructose 6-phosphate. Reaction R08575. No gene is listed for this step.
8) D-Erythrose 4-phosphate + D-Xylulose 5-phosphate <=> D-Fructose 6-phosphate + D-Glyceraldehyde 3-phosphate. Reaction R01067 (H9Q80_03420, H9Q80_03425, H9Q80_05035, H9Q80_05040, H9Q80_07820, H9Q80_07825, H9Q80_10370, H9Q80_10375, H9Q80_11160, H9Q80_11165, H9Q80_11545, H9Q80_11550), as in step 7 of module M00165.
9) D-Fructose 6-phosphate <=> alpha-D-Glucose 6-phosphate. Reaction R13199. No gene is listed for this step.
10) alpha-D-Glucose 6-phosphate <=> beta-D-Glucose 6-phosphate. Reaction R02739. No gene is listed for this step.

Lysine biosynthesis, succinyl-DAP pathway, aspartate => lysine (module M00016, partly present):
1) L-Aspartate <=> 4-Phospho-L-aspartate. Reaction R00480 (H9Q80_08395, H9Q80_10660, H9Q80_10735), as in step 1 of module M00526.
2) 4-Phospho-L-aspartate <=> L-Aspartate 4-semialdehyde. Reaction R02291 (H9Q80_10665), as in step 2 of module M00526.
3) L-Aspartate 4-semialdehyde <=> (2S,4S)-4-Hydroxy-2,3,4,5-tetrahydrodipicolinate. Reaction R10147 (dapA, H9Q80_08390), as in step 3 of module M00526.
4) (2S,4S)-4-Hydroxy-2,3,4,5-tetrahydrodipicolinate <=> 2,3,4,5-Tetrahydrodipicolinate. Reaction R04198 (dapB), as in step 4 of module M00526. Alternatively: Reaction R04199 (dapB), as in step 4 of module M00526.
5) 2,3,4,5-Tetrahydrodipicolinate <=> N-Succinyl-2-L-amino-6-oxoheptanedioate. Reaction R04365. No gene is listed for this step.
6) N-Succinyl-2-L-amino-6-oxoheptanedioate <=> N-Succinyl-LL-2,6-diaminoheptanedioate. N-Succinyl-LL-2,6-diaminoheptanedioate + 2-Oxoglutarate <=> N-Succinyl-2-L-amino-6-oxoheptanedioate + L-Glutamate (R04475, EC 2.6.1.17). Catalysed by acetylornithine/N-succinyldiaminopimelate aminotransferase: H9Q80_17870.
7) N-Succinyl-LL-2,6-diaminoheptanedioate <=> LL-2,6-Diaminoheptanedioate. N-Succinyl-LL-2,6-diaminoheptanedioate + H2O <=> Succinate + LL-2,6-Diaminoheptanedioate (R02734, EC 3.5.1.18). Catalysed by succinyl-diaminopimelate desuccinylase: pepV (H9Q80_17805).
8) LL-2,6-Diaminoheptanedioate <=> meso-2,6-Diaminoheptanedioate. Reaction R02735. No gene is listed for this step.
9) meso-2,6-Diaminoheptanedioate <=> L-Lysine. Reaction R00451 (lysA), as in step 7 of module M00526.

Methionine biosynthesis, aspartate => homoserine => methionine (module M00017, partly present):
1) L-Aspartate <=> 4-Phospho-L-aspartate. Reaction R00480 (H9Q80_08395, H9Q80_10660, H9Q80_10735), as in step 1 of module M00526.
2) 4-Phospho-L-aspartate <=> L-Aspartate 4-semialdehyde. Reaction R02291 (H9Q80_10665), as in step 2 of module M00526.
3) L-Aspartate 4-semialdehyde <=> L-Homoserine. Reaction R01773 (H9Q80_10655), as in step 3 of module M00018. Alternatively: Reaction R01775 (H9Q80_10655), as in step 3 of module M00018.
4) L-Homoserine <=> O-Succinyl-L-homoserine. Succinyl-CoA + L-Homoserine <=> CoA + O-Succinyl-L-homoserine (R01777, EC 2.3.1.46). Catalysed by homoserine O-succinyltransferase/O-acetyltransferase: H9Q80_18010.
5) O-Succinyl-L-homoserine <=> L-Cystathionine. Reaction R03260. No gene is listed for this step.
6) From the product of step 3: L-Homoserine <=> O-Phospho-L-homoserine. Reaction R01771 (H9Q80_10645), as in step 4 of module M00018.
7) O-Phospho-L-homoserine <=> L-Cystathionine. Reaction R13363. No gene is listed for this step.
8) L-Cystathionine <=> L-Homocysteine. L-Cystathionine + H2O <=> L-Homocysteine + Ammonia + Pyruvate (R01286, EC 4.4.1.13). Catalysed by cysteine-S-conjugate beta-lyase: H9Q80_09445.
9) L-Homocysteine <=> L-Methionine. 5-Methyltetrahydrofolate + L-Homocysteine <=> Tetrahydrofolate + L-Methionine (R00946, EC 2.1.1.13). Catalysed by 5-methyltetrahydrofolate--homocysteine methyltransferase: H9Q80_12745.

C5 isoprenoid biosynthesis, non-mevalonate pathway (module M00096, partly present):
1) D-Glyceraldehyde 3-phosphate + Pyruvate <=> 1-Deoxy-D-xylulose 5-phosphate. Pyruvate + D-Glyceraldehyde 3-phosphate <=> 1-Deoxy-D-xylulose 5-phosphate + CO2 (R05636, EC 2.2.1.7). Catalysed by 1-deoxy-D-xylulose-5-phosphate synthase: H9Q80_17500.
2) 1-Deoxy-D-xylulose 5-phosphate <=> 2-C-Methyl-D-erythritol 4-phosphate. 2-C-Methyl-D-erythritol 4-phosphate + NADP+ <=> 1-Deoxy-D-xylulose 5-phosphate + NADPH + H+ (R05688, EC 1.1.1.267). Catalysed by 1-deoxy-D-xylulose-5-phosphate reductoisomerase: H9Q80_15965.
3) 2-C-Methyl-D-erythritol 4-phosphate <=> 4-(Cytidine 5'-diphospho)-2-C-methyl-D-erythritol. 2-C-Methyl-D-erythritol 4-phosphate + CTP <=> 4-(Cytidine 5'-diphospho)-2-C-methyl-D-erythritol + Diphosphate (R05633, EC 2.7.7.60). Catalysed by 2-C-methyl-D-erythritol 4-phosphate cytidylyltransferase: H9Q80_00460, ispD (H9Q80_01580).
4) 4-(Cytidine 5'-diphospho)-2-C-methyl-D-erythritol <=> 2-Phospho-4-(cytidine 5'-diphospho)-2-C-methyl-D-erythritol. Reaction R05634. No gene is listed for this step.
5) 2-Phospho-4-(cytidine 5'-diphospho)-2-C-methyl-D-erythritol <=> 2-C-Methyl-D-erythritol 2,4-cyclodiphosphate. 2-Phospho-4-(cytidine 5'-diphospho)-2-C-methyl-D-erythritol <=> 2-C-Methyl-D-erythritol 2,4-cyclodiphosphate + CMP (R05637, EC 4.6.1.12). Catalysed by 2-C-methyl-D-erythritol 2,4-cyclodiphosphate synthase: H9Q80_04395.
6) 2-C-Methyl-D-erythritol 2,4-cyclodiphosphate <=> 1-Hydroxy-2-methyl-2-butenyl 4-diphosphate. 2-C-Methyl-D-erythritol 2,4-cyclodiphosphate + 2 Reduced ferredoxin <=> 1-Hydroxy-2-methyl-2-butenyl 4-diphosphate + H2O + 2 Oxidized ferredoxin (R08689, EC 1.17.7.1). Catalysed by (E)-4-hydroxy-3-methylbut-2-enyl-diphosphate synthase: ispG (H9Q80_17300). Alternatively: 1-Hydroxy-2-methyl-2-butenyl 4-diphosphate + H2O + Oxidized flavodoxin <=> 2-C-Methyl-D-erythritol 2,4-cyclodiphosphate + Reduced flavodoxin (R10859, EC 1.17.7.3). Catalysed by (E)-4-hydroxy-3-methylbut-2-enyl-diphosphate synthase: ispG.
7) 1-Hydroxy-2-methyl-2-butenyl 4-diphosphate <=> Isopentenyl diphosphate. 1-Hydroxy-2-methyl-2-butenyl 4-diphosphate + 2 Reduced ferredoxin + 2 H+ <=> Isopentenyl diphosphate + 2 Oxidized ferredoxin + H2O (R05884, EC 1.17.7.4). Catalysed by 4-hydroxy-3-methylbut-2-en-1-yl diphosphate reductase: ispH (H9Q80_17280).
8) Isopentenyl diphosphate <=> Dimethylallyl diphosphate. Reaction R01123. No gene is listed for this step.

De novo pyrimidine biosynthesis, glutamine (+ PRPP) => UMP (module M00051, partly present):
1) L-Glutamine <=> Carbamoyl phosphate. 2 ATP + L-Glutamine + HCO3- + H2O <=> 2 ADP + Orthophosphate + L-Glutamate + Carbamoyl phosphate (R00575, EC 6.3.5.5). Catalysed by carbamoyl-phosphate synthase large subunit: carB (H9Q80_15265), carB (H9Q80_15295); carbamoyl-phosphate synthase small subunit: H9Q80_15260, carA (H9Q80_15290).
2) Carbamoyl phosphate <=> N-Carbamoyl-L-aspartate. Carbamoyl phosphate + L-Aspartate <=> Orthophosphate + N-Carbamoyl-L-aspartate (R01397, EC 2.1.3.2). Catalysed by aspartate carbamoyltransferase catalytic subunit: H9Q80_15250.
3) N-Carbamoyl-L-aspartate <=> (S)-Dihydroorotate. (S)-Dihydroorotate + H2O <=> N-Carbamoyl-L-aspartate (R01993, EC 3.5.2.3). Catalysed by dihydroorotase: H9Q80_15255.
4) (S)-Dihydroorotate <=> Orotate. (S)-Dihydroorotate + NAD+ <=> Orotate + H+ + NADH (R01869, EC 1.3.1.14). Catalysed by dihydroorotate dehydrogenase electron transfer subunit: H9Q80_15270; dihydroorotate dehydrogenase (NAD+) catalytic subunit: H9Q80_15275.
5) Orotate + 5-Phospho-alpha-D-ribose 1-diphosphate <=> Orotidine 5'-phosphate. Orotidine 5'-phosphate + Diphosphate <=> Orotate + 5-Phospho-alpha-D-ribose 1-diphosphate (R01870, EC 2.4.2.10). Catalysed by orotate phosphoribosyltransferase: H9Q80_15285.
6) Orotidine 5'-phosphate <=> UMP. Orotidine 5'-phosphate <=> UMP + CO2 (R00965, EC 4.1.1.23). Catalysed by orotidine-5'-phosphate decarboxylase: pyrF (H9Q80_15280).

Pimeloyl-ACP biosynthesis, BioC-BioH pathway, malonyl-ACP => pimeloyl-ACP (module M00572, partly present):
1) Malonyl-[acyl-carrier protein] <=> Malonyl-[acp] methyl ester. Reaction R09543. No gene is listed for this step.
2) Malonyl-[acp] methyl ester <=> 3-Ketoglutaryl-[acp] methyl ester. Malonyl-[acp] methyl ester + Malonyl-[acyl-carrier protein] <=> 3-Ketoglutaryl-[acp] methyl ester + CO2 + Acyl-carrier protein (R10115, EC 2.3.1.179). Catalysed by 3-oxoacyl-[acyl-carrier-protein] synthase II: fabF.
3) 3-Ketoglutaryl-[acp] methyl ester <=> 3-Hydroxyglutaryl-[acp] methyl ester. 3-Ketoglutaryl-[acp] methyl ester + NADPH + H+ <=> 3-Hydroxyglutaryl-[acp] methyl ester + NADP+ (R10116, EC 1.1.1.100). Catalysed by 3-oxoacyl-[acyl-carrier protein] reductase: fabG.
4) 3-Hydroxyglutaryl-[acp] methyl ester <=> Enoylglutaryl-[acp] methyl ester. 3-Hydroxyglutaryl-[acp] methyl ester <=> Enoylglutaryl-[acp] methyl ester + H2O (R10117, EC 4.2.1.59). Catalysed by 3-hydroxyacyl-[acyl-carrier-protein] dehydratase: fabZ.
5) Enoylglutaryl-[acp] methyl ester <=> Glutaryl-[acp] methyl ester. Reaction R10118. No gene is listed for this step.
6) Glutaryl-[acp] methyl ester <=> 3-Ketopimeloyl-[acp] methyl ester. Glutaryl-[acp] methyl ester + Malonyl-[acyl-carrier protein] <=> 3-Ketopimeloyl-[acp] methyl ester + CO2 + Acyl-carrier protein (R10119, EC 2.3.1.179). Catalysed by 3-oxoacyl-[acyl-carrier-protein] synthase II: fabF.
7) 3-Ketopimeloyl-[acp] methyl ester <=> 3-Hydroxypimeloyl-[acp] methyl ester. 3-Ketopimeloyl-[acp] methyl ester + NADPH + H+ <=> 3-Hydroxypimeloyl-[acp] methyl ester + NADP+ (R10120, EC 1.1.1.100). Catalysed by 3-oxoacyl-[acyl-carrier protein] reductase: fabG.
8) 3-Hydroxypimeloyl-[acp] methyl ester <=> Enoylpimeloyl-[acp] methyl ester. 3-Hydroxypimeloyl-[acp] methyl ester <=> Enoylpimeloyl-[acp] methyl ester + H2O (R10121, EC 4.2.1.59). Catalysed by 3-hydroxyacyl-[acyl-carrier-protein] dehydratase: fabZ.
9) Enoylpimeloyl-[acp] methyl ester <=> Pimeloyl-[acyl-carrier protein] methyl ester. Reaction R10122. No gene is listed for this step.
10) Pimeloyl-[acyl-carrier protein] methyl ester <=> Pimeloyl-[acyl-carrier protein]. Reaction R09725. No gene is listed for this step.

Shikimate pathway, phosphoenolpyruvate + erythrose-4P => chorismate (module M00022, partly present):
1) Phosphoenolpyruvate + D-Erythrose 4-phosphate <=> 2-Dehydro-3-deoxy-D-arabino-heptonate 7-phosphate. Phosphoenolpyruvate + D-Erythrose 4-phosphate + H2O <=> 2-Dehydro-3-deoxy-D-arabino-heptonate 7-phosphate + Orthophosphate (R01826, EC 2.5.1.54). Catalysed by 3-deoxy-7-phosphoheptulonate synthase: aroF (H9Q80_03125), aroF (H9Q80_17645).
2) 2-Dehydro-3-deoxy-D-arabino-heptonate 7-phosphate <=> 3-Dehydroquinate. 2-Dehydro-3-deoxy-D-arabino-heptonate 7-phosphate <=> 3-Dehydroquinate + Orthophosphate (R03083, EC 4.2.3.4). Catalysed by 3-dehydroquinate synthase: aroB (H9Q80_03115).
3) 3-Dehydroquinate <=> 3-Dehydroshikimate. 3-Dehydroquinate <=> 3-Dehydroshikimate + H2O (R03084, EC 4.2.1.10). Catalysed by 3-dehydroquinate dehydratase I: H9Q80_17635.
4) 3-Dehydroshikimate <=> Shikimate. Reaction R02413. No gene is listed for this step.
5) Shikimate <=> Shikimate 3-phosphate. Reaction R02412. No gene is listed for this step.
6) Shikimate 3-phosphate <=> 5-O-(1-Carboxyvinyl)-3-phosphoshikimate. Phosphoenolpyruvate + Shikimate 3-phosphate <=> Orthophosphate + 5-O-(1-Carboxyvinyl)-3-phosphoshikimate (R03460, EC 2.5.1.19). Catalysed by 3-phosphoshikimate 1-carboxyvinyltransferase: aroA (H9Q80_03130).
7) 5-O-(1-Carboxyvinyl)-3-phosphoshikimate <=> Chorismate. 5-O-(1-Carboxyvinyl)-3-phosphoshikimate <=> Chorismate + Orthophosphate (R01714, EC 4.2.3.5). Catalysed by chorismate synthase: aroC (H9Q80_03120).

Guanine ribonucleotide biosynthesis, IMP => GDP,GTP (module M00050, partly present):
1) IMP <=> Xanthosine 5'-phosphate. IMP + NAD+ + H2O <=> Xanthosine 5'-phosphate + NADH + H+ (R01130, EC 1.1.1.205). Catalysed by IMP dehydrogenase: H9Q80_01195.
2) Xanthosine 5'-phosphate <=> GMP. ATP + Xanthosine 5'-phosphate + Ammonia <=> AMP + Diphosphate + GMP (R01230, EC 6.3.5.2). Catalysed by GMP synthase (glutamine-hydrolysing): guaA (H9Q80_11800), guaA (H9Q80_18900). Alternatively: ATP + Xanthosine 5'-phosphate + L-Glutamine + H2O <=> AMP + Diphosphate + GMP + L-Glutamate (R01231, EC 6.3.5.2). Catalysed by GMP synthase (glutamine-hydrolysing): guaA.
3) GMP <=> GDP. ATP + GMP <=> ADP + GDP (R00332, EC 2.7.4.8). Catalysed by guanylate kinase: gmk (H9Q80_14875).
4) GDP <=> GTP. Reaction R00330. No gene is listed for this step.

Deoxyribonucleotide biosynthesis, ADP/GDP/CDP/UDP => dATP/dGTP/dCTP/dUTP (module M00053, partly present):
1) ADP <=> dADP. dADP + Thioredoxin disulfide + H2O <=> Thioredoxin + ADP (R02017, EC 1.17.4.1). Catalysed by ribonucleoside-diphosphate reductase alpha chain: H9Q80_11950; ribonucleoside-diphosphate reductase beta chain: H9Q80_11955.
2) dADP <=> dATP. Reaction R01137. No gene is listed for this step.
3) New starting compound: GDP <=> dGDP. dGDP + Thioredoxin disulfide + H2O <=> GDP + Thioredoxin (R02019, EC 1.17.4.1). Catalysed by ribonucleoside-diphosphate reductase alpha chain: H9Q80_11950; ribonucleoside-diphosphate reductase beta chain: H9Q80_11955.
4) dGDP <=> dGTP. Reaction R01857. No gene is listed for this step.
5) New starting compound: CDP <=> dCDP. dCDP + Thioredoxin disulfide + H2O <=> Thioredoxin + CDP (R02024, EC 1.17.4.1). Catalysed by ribonucleoside-diphosphate reductase alpha chain: H9Q80_11950; ribonucleoside-diphosphate reductase beta chain: H9Q80_11955.
6) dCDP <=> dCTP. Reaction R02326. No gene is listed for this step.
7) New starting compound: UDP <=> dUDP. dUDP + Thioredoxin disulfide + H2O <=> Thioredoxin + UDP (R02018, EC 1.17.4.1). Catalysed by ribonucleoside-diphosphate reductase alpha chain: H9Q80_11950; ribonucleoside-diphosphate reductase beta chain: H9Q80_11955.
8) dUDP <=> dUTP. Reaction R02331. No gene is listed for this step.

NAD biosynthesis, aspartate => quinolinate => NAD (module M00115, partly present):
1) L-Aspartate <=> Iminoaspartate. L-Aspartate + Oxygen <=> Iminoaspartate + Hydrogen peroxide (R00481, EC 1.4.3.16). Catalysed by L-aspartate oxidase: H9Q80_13055.
2) Iminoaspartate <=> Quinolinate. Quinolinate + 2 H2O + Orthophosphate <=> Iminoaspartate + Glycerone phosphate (R04292, EC 2.5.1.72). Catalysed by quinolinate synthase: nadA (H9Q80_13050).
3) Quinolinate <=> Nicotinate D-ribonucleotide. Nicotinate D-ribonucleotide + Diphosphate + CO2 <=> Quinolinate + 5-Phospho-alpha-D-ribose 1-diphosphate (R03348, EC 2.4.2.19). Catalysed by nicotinate-nucleotide pyrophosphorylase (carboxylating): nadC (H9Q80_13060).
4) Nicotinate D-ribonucleotide <=> Deamino-NAD+. Reaction R03005. No gene is listed for this step.
5) Deamino-NAD+ <=> NAD+. ATP + Deamino-NAD+ + L-Glutamine + H2O <=> AMP + Diphosphate + NAD+ + L-Glutamate (R00257, EC 6.3.5.1). Catalysed by NAD+ synthase (glutamine-hydrolysing): H9Q80_13870.

Ascorbate degradation, ascorbate => D-xylulose-5P (module M00550, partly present):
1) Ascorbate <=> L-Ascorbate 6-phosphate. Protein N(pi)-phospho-L-histidine + Ascorbate <=> Protein histidine + L-Ascorbate 6-phosphate (R07671, EC 2.7.1.194). Catalysed by ascorbate PTS system EIIA or EIIAB component: H9Q80_05070; ascorbate PTS system EIIB component: H9Q80_03460, H9Q80_04815, H9Q80_05060, H9Q80_05105; ascorbate PTS system EIIC component: H9Q80_03455, H9Q80_04820, H9Q80_05065, H9Q80_05100, H9Q80_05170.
2) L-Ascorbate 6-phosphate <=> 3-Dehydro-L-gulonate 6-phosphate. L-Ascorbate 6-phosphate + H2O <=> 3-Dehydro-L-gulonate 6-phosphate (R07677, EC 3.1.1.-). Catalysed by L-ascorbate 6-phosphate lactonase: ulaG (H9Q80_05075).
3) 3-Dehydro-L-gulonate 6-phosphate <=> L-Xylulose 5-phosphate. Reaction R07125. No gene is listed for this step.
4) L-Xylulose 5-phosphate <=> L-Ribulose 5-phosphate. L-Ribulose 5-phosphate <=> L-Xylulose 5-phosphate (R03244, EC 5.1.3.22). Catalysed by L-ribulose-5-phosphate 3-epimerase: H9Q80_05045.
5) L-Ribulose 5-phosphate <=> D-Xylulose 5-phosphate (R05850, EC 5.1.3.4). Catalysed by L-ribulose-5-phosphate 4-epimerase: araD (H9Q80_05050), araD (H9Q80_07795).

Semi-phosphorylative Entner-Doudoroff pathway, gluconate => glycerate-3P (module M00308, partly present):
1) D-Gluconic acid <=> 2-Dehydro-3-deoxy-D-gluconate. Reaction R01538. No gene is listed for this step.
2) 2-Dehydro-3-deoxy-D-gluconate <=> 2-Dehydro-3-deoxy-6-phospho-D-gluconate. ATP + 2-Dehydro-3-deoxy-D-gluconate <=> ADP + 2-Dehydro-3-deoxy-6-phospho-D-gluconate (R01541, EC 2.7.1.45). Catalysed by 2-dehydro-3-deoxygluconokinase: H9Q80_02750, H9Q80_04890.
3) 2-Dehydro-3-deoxy-6-phospho-D-gluconate <=> D-Glyceraldehyde 3-phosphate + Pyruvate (R05605, EC 4.1.2.14). Catalysed by 2-dehydro-3-deoxyphosphogluconate aldolase / (4S)-4-hydroxy-2-oxoglutarate aldolase: H9Q80_03430, H9Q80_04895.
4) D-Glyceraldehyde 3-phosphate <=> 3-Phospho-D-glyceroyl phosphate. Reaction R01061 (gap), as in step 2 of module M00002.
5) 3-Phospho-D-glyceroyl phosphate <=> 3-Phospho-D-glycerate. Reaction R01512 (H9Q80_01175), as in step 3 of module M00002.

C10-C20 isoprenoid biosynthesis, bacteria (module M00364, partly present):
1) Dimethylallyl diphosphate + Isopentenyl diphosphate <=> Geranyl diphosphate. Dimethylallyl diphosphate + Isopentenyl diphosphate <=> Diphosphate + Geranyl diphosphate (R01658, EC 2.5.1.1). Catalysed by geranylgeranyl diphosphate synthase, type II: H9Q80_17505.
2) Geranyl diphosphate + Isopentenyl diphosphate <=> trans,trans-Farnesyl diphosphate. Geranyl diphosphate + Isopentenyl diphosphate <=> Diphosphate + trans,trans-Farnesyl diphosphate (R02003, EC 2.5.1.10). Catalysed by geranylgeranyl diphosphate synthase, type II: H9Q80_17505.
3) trans,trans-Farnesyl diphosphate + Isopentenyl diphosphate <=> Geranylgeranyl diphosphate. trans,trans-Farnesyl diphosphate + Isopentenyl diphosphate <=> Diphosphate + Geranylgeranyl diphosphate (R02061, EC 2.5.1.29). Catalysed by geranylgeranyl diphosphate synthase, type II: H9Q80_17505.

Adenine ribonucleotide biosynthesis, IMP => ADP,ATP (module M00049, partly present):
1) IMP <=> N6-(1,2-Dicarboxyethyl)-AMP. GTP + IMP + L-Aspartate <=> GDP + Orthophosphate + N6-(1,2-Dicarboxyethyl)-AMP (R01135, EC 6.3.4.4). Catalysed by adenylosuccinate synthase: H9Q80_17445.
2) N6-(1,2-Dicarboxyethyl)-AMP <=> AMP. N6-(1,2-Dicarboxyethyl)-AMP <=> Fumarate + AMP (R01083, EC 4.3.2.2). Catalysed by adenylosuccinate lyase: H9Q80_17430.
3) AMP <=> ADP. ATP + AMP <=> 2 ADP (R00127, EC 2.7.4.3). Catalysed by adenylate kinase: H9Q80_03695, H9Q80_08740.
4) ADP <=> ATP. Reaction R00331. No gene is listed for this step.

Pyrimidine ribonucleotide biosynthesis, UMP => UDP/UTP,CDP/CTP (module M00052, partly present):
1) UMP <=> UDP. ATP + UMP <=> ADP + UDP (R00158, EC 2.7.4.22). Catalysed by uridylate kinase: H9Q80_15945.
2) UDP <=> UTP. Reaction R00156. No gene is listed for this step.
3) UTP <=> CTP. ATP + UTP + Ammonia <=> ADP + Orthophosphate + CTP (R00571, EC 6.3.4.2). Catalysed by CTP synthase: H9Q80_17435. Alternatively: ATP + UTP + L-Glutamine + H2O <=> ADP + Orthophosphate + CTP + L-Glutamate (R00573, EC 6.3.4.2). Catalysed by CTP synthase: H9Q80_17435.
4) CTP <=> CDP. Reaction R00570. No gene is listed for this step.

Isoleucine biosynthesis, pyruvate => 2-oxobutanoate (module M00535, partly present):
1) Pyruvate <=> (R)-2-Methylmalate. Reaction R07399. No gene is listed for this step.
2) (R)-2-Methylmalate <=> 2-Methylmaleate. (R)-2-Methylmalate <=> 2-Methylmaleate + H2O (R03896, EC 4.2.1.35). Catalysed by 3-isopropylmalate/(R)-2-methylmalate dehydratase large subunit: leuC; 3-isopropylmalate/(R)-2-methylmalate dehydratase small subunit: leuD.
3) 2-Methylmaleate <=> D-erythro-3-Methylmalate. 2-Methylmaleate + H2O <=> D-erythro-3-Methylmalate (R03898, EC 4.2.1.35). Catalysed by 3-isopropylmalate/(R)-2-methylmalate dehydratase large subunit: leuC; 3-isopropylmalate/(R)-2-methylmalate dehydratase small subunit: leuD.
4) D-erythro-3-Methylmalate <=> 2-Oxobutanoate. 2-Oxobutanoate + CO2 + NADH + H+ <=> D-erythro-3-Methylmalate + NAD+ (R00994, EC 1.1.1.85). Catalysed by 3-isopropylmalate dehydrogenase: leuB.

Cysteine biosynthesis, methionine => cysteine (module M00609, partly present):
1) L-Methionine <=> S-Adenosyl-L-methionine. Orthophosphate + Diphosphate + S-Adenosyl-L-methionine <=> ATP + L-Methionine + H2O (R00177, EC 2.5.1.6). Catalysed by S-adenosylmethionine synthetase: H9Q80_08075, H9Q80_08625.
2) S-Adenosyl-L-methionine <=> S-Adenosyl-L-homocysteine. Reaction R10404. No gene is listed for this step.
